One subsystem of Gut microbiome atlas model msp_0744, a genome-scale metabolic model of Acidaminococcus sp. CAG:542 (metagenomic species pangenome msp_0744): 16 reactions.
The model file names no subsystems; reactions are grouped by the subsystem or pathway that their identifiers have in BiGG, VMH, KEGG or MetaCyc, so a group may be only a fragment of its pathway.

reaction | equation | compartment | EC | gene rule | PMID
(R)-Mevalonate:NAD+ oxidoreductase (CoA-acetylating) | 2 NAD + CoA + Mevalonic acid <-> 2 NADH + 2 H+ + HMG-CoA | cytosol | 1.1.1.88 | - | -
ATP:(R)-5-phosphomevalonate phosphotransferase | ATP + 5-phosphomevalonate <-> ADP + 5-diphosphomevalonate | cytosol | 2.7.4.2 | - | -
ATP:(R)-5-diphosphomevalonate carboxy-lyase (dehydrating) | ATP + 5-diphosphomevalonate -> ADP + Phosphate + CO2 + Isopentenyldiphosphate | cytosol | 4.1.1.33 | - | -
Isopentenyl-diphosphate delta3-delta2-isomerase | Isopentenyldiphosphate <-> DMAPP | cytosol | 5.3.3.2 | - | -
Dimethylallyl-diphosphate:isopentenyl-diphosphate | Isopentenyldiphosphate + DMAPP -> PPi + Geranyldiphosphate | cytosol | 2.5.1.1, 2.5.1.10, 2.5.1.29 | - | -
Geranyl-diphosphate:isopentenyl-diphosphate geranyltrans-transferase | Isopentenyldiphosphate + Geranyldiphosphate -> PPi + Farnesyldiphosphate | cytosol | 2.5.1.1, 2.5.1.10, 2.5.1.29 | - | -
trans,trans-Farnesyl-diphosphate:isopentenyl-diphosphate | Isopentenyldiphosphate + Farnesyldiphosphate -> PPi + Geranylgeranyl diphosphate | cytosol | 2.5.1.29 | - | -
decaprenyl synthase | 7 Isopentenyldiphosphate + Farnesyldiphosphate -> 7 PPi + all trans Decaprenyl diphosphate | cytosol | 2.5.1.91 | - | -
di-trans,poly-cis-Decaprenyl-diphosphate:isopentenyl-diphosphate | 7 Isopentenyldiphosphate + trans,trans,cis-Geranylgeranyl diphosphate -> 7 PPi + Bactoprenyl diphosphate | cytosol | 2.5.1.31 | - | -
CTP: 2-C-Methyl-D-erythritol 4-phosphate cytidylyltransferase | CTP + 2-C-methyl-D-erythritol4-phosphate <-> PPi + 4--cytidine5-diphospho-2-C-methyl-D-erythritol | cytosol | 2.7.7.60 | - | -
ATP: 4-(Cytidine 5'-diphospho)-2-C-methyl-D-erythritol | ATP + 4--cytidine5-diphospho-2-C-methyl-D-erythritol <-> ADP + 2-phospho-4--cytidine5-diphospho-2-C-methyl-D-erythritol | cytosol | 2.7.1.148 | - | -
2-Phospho-4-(cytidine 5'-diphospho)-2-C-methyl-D-erythritol | CMP + 2-C-methyl-D-erythritol2-4-cyclodiphosphate -> 2-phospho-4--cytidine5-diphospho-2-C-methyl-D-erythritol | cytosol | 4.6.1.12 | - | -
1-Deoxy-D-xylulose-5-phosphate isomeroreductase | NADP + 2-C-methyl-D-erythritol4-phosphate <-> NADPH + H+ + 1-deoxy-D-xylulose5-phosphate | cytosol | 1.1.1.267 | - | -
(E)-4-hydroxy-3-methylbut-2-en-1-yl-diphosphate:oxidized ferredoxinoxidoreductase (hydrating) | 2-C-methyl-D-erythritol2-4-cyclodiphosphate + 2 Reducedferredoxin <-> H2O + 1-Hydroxy-2-methyl-2-butenyl 4-diphosphate + 2 Oxidizedferredoxin | cytosol | 1.17.7.1 | - | -
isopentenyl-diphosphate:NAD(P)+ oxidoreductase | NADPH + H+ + 1-Hydroxy-2-methyl-2-butenyl 4-diphosphate -> H2O + NADP + Isopentenyldiphosphate | cytosol | 1.17.1.2 | - | -
1-hydroxy-2-methyl-2-(E)-butenyl 4-diphosphate reductase (dmpp) | NADH + H+ + 1-Hydroxy-2-methyl-2-butenyl 4-diphosphate -> H2O + NAD + DMAPP | cytosol | 1.17.1.2 | - | -

Subsystem: Terpenoid backbone biosynthesis